One subsystem of 638 (emmaatlls/git_repository_emma), a genome-scale metabolic model of an organism or community that the file does not name: 43 reactions and 38 genes.
The model file names no subsystems; reactions are grouped by the subsystem or pathway that their identifiers have in BiGG, VMH, KEGG or MetaCyc, so a group may be only a fragment of its pathway.

1. Arsenate reductase, EC 1.20.4.1
   Arsenate + 2 Reduced glutathione + 2 H+ -> Arsenite + Oxidized glutathione + H2O  (cytosol)
   Genes: PIEJJB_01990
   MetaNetX MNXR96113

2. Cadmium (+2) transport in via permease (no H+)
   Cadmium [periplasm] -> Cadmium [cytosol]
   Rhea 28707, 28708; MetaNetX MNXR96499

3. FMNH2-dependent monooxygenase, EC 1.14.14.5
   Reduced FMN + Isethionic acid + O2 -> FMN C17H19N4O9P + Glycolaldehyde + H2O + H+ + Sulfite  (cytosol)
   Genes: PIEJJB_03748
   Rhea 29715, 29716; MetaNetX MNXR99485

4. FMNH2-dependent monooxygenase (methanesulfonate), EC 1.14.14.34, 1.14.14.5
   Reduced FMN + Methanesulfonate + O2 -> Formaldehyde + FMN C17H19N4O9P + H2O + H+ + Sulfite  (cytosol)
   Rhea 29307, 29308; KEGG R10206; MetaNetX MNXR99487

5. FMNH2-dependent monooxygenase (ethanesulfonate)
   Ethanesulfonate + Reduced FMN + O2 -> Acetaldehyde + FMN C17H19N4O9P + H2O + H+ + Sulfite  (cytosol)
   Rhea 29727, 29728; MetaNetX MNXR99489

6. FMNH2-dependent monooxygenase (butanesulfonate), EC 1.14.14.5
   Butanesulfonate + Reduced FMN + O2 -> Butanal + FMN C17H19N4O9P + H2O + H+ + Sulfite  (cytosol)
   MetaNetX MNXR99491

7. FMNH2-dependent monooxygenase (sulfoacetate)
   Reduced FMN + O2 + Sulfoacetate -> FMN C17H19N4O9P + Glyoxylate + H2O + H+ + Sulfite  (cytosol)
   Rhea 29311, 29312; MetaNetX MNXR99495

8. Iron (II) transport via ABC system (periplasm)
   ATP [cytosol] + Fe2+ [periplasm] + H2O [cytosol] -> ADP [cytosol] + Fe2+ [cytosol] + H+ [cytosol] + Phosphate [cytosol]
   Genes: PIEJJB_01075 or PIEJJB_01400
   MetaNetX MNXR99504

9. Iron transport from ferric-dicitrate via ABC system (periplasm)
   ATP [cytosol] + Fe(III)dicitrate [periplasm] + H2O [cytosol] -> ADP [cytosol] + 2 Citrate [cytosol] + Iron (Fe3+) [cytosol] + H+ [cytosol] + Phosphate [cytosol]
   Genes: PIEJJB_02479 or (PIEJJB_03674 and PIEJJB_03675 and PIEJJB_03676)
   MetaNetX MNXR99508

10. Iron (III) transport via ABC system (periplasm to cytoplasm), EC 3.6.3.30
   ATP [cytosol] + Iron (Fe3+) [periplasm] + H2O [cytosol] -> ADP [cytosol] + Iron (Fe3+) [cytosol] + H+ [cytosol] + Phosphate [cytosol]
   Genes: PIEJJB_00847 or PIEJJB_02161
   Rhea 12332, 12333; MetaNetX MNXR99525

11. Fe-enterobactin transport via ABC system (periplasm), EC 3.6.3.34
   ATP [cytosol] + Fe-enterobactin [periplasm] + H2O [cytosol] -> ADP [cytosol] + Fe-enterobactin [cytosol] + H+ [cytosol] + Phosphate [cytosol]
   Genes: (PIEJJB_02647 and PIEJJB_02649) or (PIEJJB_02647 and PIEJJB_02648 and PIEJJB_02649) or (PIEJJB_02646 and PIEJJB_02647 and PIEJJB_02648 and PIEJJB_02649)
   MetaNetX MNXR99546

12. Fe-enterobactin reduction (Fe(III)-unloading)
   FADH2 + 2 Fe-enterobactin -> 2 Enterochelin + FAD + 2 Fe2+ + 2 H+  (cytosol)
   MetaNetX MNXR99543

13. Enterochelin transport (secretion periplasm)
   Enterochelin [periplasm] + H+ [periplasm] -> Enterochelin [extracellular space] + H+ [cytosol]
   MetaNetX MNXR99548

14. Potassium transport out via proton antiport (periplasm)
   H+ [periplasm] + Potassium [cytosol] -> H+ [cytosol] + Potassium [periplasm]
   Genes: PIEJJB_00995 or PIEJJB_01915 or (PIEJJB_01906 and PIEJJB_01909)
   Rhea 29467, 29468; MetaNetX MNXR100939

15. Magnesium (+2) transport in via diffusion
   Magnesium [periplasm] -> Magnesium [cytosol]
   Genes: PIEJJB_00142
   Rhea 29827, 29828; MetaNetX MNXR101507

16. Magnesium (Mg+2) ABC transporter (ubtake, periplasm), EC 3.6.3.2
   ATP [cytosol] + H2O [cytosol] + Magnesium [periplasm] -> ADP [cytosol] + H+ [cytosol] + Magnesium [cytosol] + Phosphate [cytosol]
   Genes: PIEJJB_03192
   Rhea 10260, 10261; MetaNetX MNXR101505

17. Manganese Mn2 transport via ABC system periplasm, EC 3.6.3.35
   ATP [cytosol] + H2O [cytosol] + Manganese [periplasm] -> ADP [cytosol] + H+ [cytosol] + Manganese [cytosol] + Phosphate [cytosol]
   Genes: PIEJJB_00746 and PIEJJB_00747 and PIEJJB_00748
   Rhea 17365, 17366; MetaNetX MNXR101680

18. Molybdate transport via ABC system (periplasm), EC 3.6.3.29
   ATP [cytosol] + H2O [cytosol] + Molybdate [periplasm] -> ADP [cytosol] + H+ [cytosol] + Molybdate [cytosol] + Phosphate [cytosol]
   Genes: PIEJJB_00045 or PIEJJB_00360 or PIEJJB_01674 or PIEJJB_01898
   Rhea 22020, 22021; MetaNetX MNXR101689

19. Sodium proton antiporter (H:NA is 2) (periplasm)
   2 H+ [periplasm] + Sodium [cytosol] -> 2 H+ [cytosol] + Sodium [periplasm]
   Genes: PIEJJB_00153 or PIEJJB_03333
   Rhea 29251, 29252; MetaNetX MNXR101915

20. Sodium transport out via proton antiport (cytoplasm to periplasm)
   H+ [periplasm] + Sodium [cytosol] -> H+ [cytosol] + Sodium [periplasm]
   Genes: PIEJJB_00995
   Rhea 29419, 29420; MetaNetX MNXR101803

21. Ammonia reversible transport (periplasm)
   Ammonium [periplasm] <-> Ammonium [cytosol]
   Genes: none (spontaneous)
   Rhea 28747, 28748; MetaNetX MNXR101950

22. Nitrate transport in via nitrite antiport (periplasm)
   Nitrite [cytosol] + Nitrate [periplasm] -> Nitrite [periplasm] + Nitrate [cytosol]
   Genes: PIEJJB_03326
   Rhea 28743, 28744; MetaNetX MNXR101995

23. O2 transport via diffusion (periplasm)
   O2 [periplasm] <-> O2 [cytosol]
   Genes: none (spontaneous)
   MetaNetX MNXR102090

24. Phosphate reversible transport via symport (periplasm)
   H+ [periplasm] + Phosphate [periplasm] -> H+ [cytosol] + Phosphate [cytosol]
   Genes: PIEJJB_02825
   Rhea 29939, 29940; MetaNetX MNXR102872

25. Salmochelin S4 Fe III transport via ABC system periplasm
   ATP [cytosol] + H2O [cytosol] + Salmochelin-S4-Fe-III [periplasm] -> ADP [cytosol] + H+ [cytosol] + Phosphate [cytosol] + Salmochelin-S4-Fe-III [cytosol]
   Genes: (PIEJJB_02647 and PIEJJB_02649) or (PIEJJB_02647 and PIEJJB_02648 and PIEJJB_02649) or (PIEJJB_02646 and PIEJJB_02647 and PIEJJB_02648 and PIEJJB_02649)
   MetaNetX MNXR104256

26. Salmochelin S4 Fe III reduction Fe III unloading
   FADH2 + 2 Salmochelin-S4-Fe-III -> FAD + 2 Fe2+ + 4 H+ + 2 Salmochelin-S4  (cytosol)
   MetaNetX MNXR104253

27. Salmochelin S4 transport secretion periplasm
   H+ [periplasm] + Salmochelin-S4 [periplasm] -> H+ [cytosol] + Salmochelin-S4 [extracellular space]
   MetaNetX MNXR104261

28. Selenatenate transport via ABC system (periplasm)
   ATP [cytosol] + H2O [cytosol] + Selenate [periplasm] -> ADP [cytosol] + H+ [cytosol] + Phosphate [cytosol] + Selenate [cytosol]
   Genes: PIEJJB_01674 or PIEJJB_03750 or (PIEJJB_00034 and PIEJJB_03644 and PIEJJB_03645)

29. Selenate reductase
   Menaquinol 8 + Selenate -> H2O + Menaquinone 8 + Selenite  (cytosol)
   Genes: PIEJJB_03281
   Rhea 34939, 34940; MetaNetX MNXR104323

30. Selenate transport via proton symport (periplasm)
   2 H+ [periplasm] + Selenate [periplasm] -> 2 H+ [cytosol] + Selenate [cytosol]
   Genes: PIEJJB_01674
   MetaNetX MNXR104328

31. Selenite ABC transporter (periplasm)
   ATP [cytosol] + H2O [cytosol] + Selenite [periplasm] -> ADP [cytosol] + H+ [cytosol] + Phosphate [cytosol] + Selenite [cytosol]
   Genes: PIEJJB_01674

32. Selenite transport via proton symport (periplasm)
   H+ [periplasm] + Selenite [periplasm] -> H+ [cytosol] + Selenite [cytosol]
   Genes: PIEJJB_01674
   MetaNetX MNXR104445

33. Sulfate transport via ABC system (periplasm), EC 3.6.3.25
   ATP [cytosol] + H2O [cytosol] + Sulfate [periplasm] -> ADP [cytosol] + H+ [cytosol] + Phosphate [cytosol] + Sulfate [cytosol]
   Genes: PIEJJB_00045 or PIEJJB_01674 or PIEJJB_01898
   Rhea 10192, 10193; MetaNetX MNXR104655

34. Thiosulfate transport via ABC system (periplasm), EC 3.6.3.25
   ATP [cytosol] + H2O [cytosol] + Thiosulfate [periplasm] -> ADP [cytosol] + H+ [cytosol] + Phosphate [cytosol] + Thiosulfate [cytosol]
   Genes: PIEJJB_01674 or PIEJJB_01898
   Rhea 29871, 29872; MetaNetX MNXR104964

35. Zinc (Zn+2) transport via ABC system (periplasm), EC 3.6.3.5
   ATP [cytosol] + H2O [cytosol] + Zinc [periplasm] -> ADP [cytosol] + H+ [cytosol] + Phosphate [cytosol] + Zinc [cytosol]
   Genes: PIEJJB_00747 or PIEJJB_00847 or PIEJJB_01164 or (PIEJJB_00746 and PIEJJB_00747 and PIEJJB_00748)
   Rhea 29795, 29796; MetaNetX MNXR105281

36. Cobalt (Co+2) ABC transporter (periplasm)
   ATP [cytosol] + Co2+ [cytosol] + H2O [cytosol] -> ADP [cytosol] + Co2+ [periplasm] + H+ [cytosol] + Phosphate [cytosol]
   Genes: PIEJJB_00032 and PIEJJB_01164
   Rhea 32779, 32780; MetaNetX MNXR96819

37. Cobalt transport in via permease (no H+)
   Co2+ [periplasm] -> Co2+ [cytosol]
   Genes: PIEJJB_00142
   Rhea 28578, 28579; MetaNetX MNXR96821

38. Cobalt II transport via ABC system periplasm I
   ATP [cytosol] + Co2+ [periplasm] + H2O [cytosol] -> ADP [cytosol] + Co2+ [cytosol] + H+ [cytosol] + Phosphate [cytosol]
   Genes: PIEJJB_00032 and PIEJJB_01164
   Rhea 32779, 32780; MetaNetX MNXR96862

39. Nickle (Ni+2) ABC transporter (periplasm), EC 3.6.3.24
   ATP [cytosol] + H2O [cytosol] + Nickel [cytosol] -> ADP [cytosol] + H+ [cytosol] + Nickel [periplasm] + Phosphate [cytosol]
   Genes: PIEJJB_00847
   Rhea 15557, 15558; MetaNetX MNXR101955

40. Nickel (+2) transport in via permease (no H+)
   Nickel [periplasm] -> Nickel [cytosol]
   Genes: PIEJJB_00142
   Rhea 29831, 29832; MetaNetX MNXR101958

41. Nickel transport via ABC system (uptake, periplasm), EC 3.6.3.24
   ATP [cytosol] + H2O [cytosol] + Nickel [periplasm] -> ADP [cytosol] + H+ [cytosol] + Nickel [cytosol] + Phosphate [cytosol]
   Genes: PIEJJB_00032 or PIEJJB_00847 or (PIEJJB_00032 and PIEJJB_01164)
   Rhea 15557, 15558; MetaNetX MNXR101959

Boundary reactions, extracellular space, both ways: Selenite; Selenate.

Subsystem: Inorganic Ion Transport and Metabolism